One subsystem of Path2Models BMID000000141745, a genome-scale metabolic model of Microcystis aeruginosa (strain NIES-843): 4 reactions and 15 genes.
The model assigns no subsystems; reactions are grouped by the KEGG pathway of their KEGG reaction, so a group may be only a fragment of its pathway. Arrows are two-way because the pipeline did not curate directions.

- H(+) + dTDP-4-dehydro-6-deoxy-L-mannose(2-) + NADPH <=> NADP(+) + dTDP-6-deoxy-beta-L-mannose in the intracellular. dTDP-6-deoxy-L-talose:NADP+ 4-oxidoreductase (EC 1.1.1.133, 1.1.1.134), encoded by MAE_00190 or MAE_40640 or MetaCyc_GHO8_19_MONOMER.
- dTDP-4-dehydro-6-deoxy-L-mannose(2-) <=> dTDP-4-dehydro-6-deoxy-alpha-D-glucose in the intracellular. dTDP-4-dehydro-6-deoxy-D-glucose 3,5-epimerase (EC 5.1.3.13), encoded by MAE_00180 or MAE_10920 or MetaCyc_GHO8_18_MONOMER or MetaCyc_GHO8_1094_MONOMER.
- H2O + dTDP-4-dehydro-6-deoxy-alpha-D-glucose <=> dTDP-alpha-D-glucose in the intracellular. dTDPglucose 4,6-hydro-lyase (EC 4.2.1.46), encoded by MAE_11020 or MAE_18140 or MAE_57590 or MetaCyc_GHO8_1819_MONOMER or MetaCyc_GHO8_3308_MONOMER or MetaCyc_GHO8_5807_MONOMER.
- H(+) + diphosphate(3-) + dTDP-alpha-D-glucose <=> H(+) + dTTP(3-) + alpha-D-glucose 1-phosphate(2-) in the intracellular. dTTP:alpha-D-glucose-1-phosphate thymidylyltransferase (EC 2.7.7.24, 2.7.7.33), encoded by MAE_00200 or MetaCyc_GHO8_20_MONOMER.

Subsystem: Polyketide sugar unit biosynthesis